One subsystem of SRR9220606.asm1 (Gibbons-Lab/2021_microbiome_course_data), a genome-scale metabolic model of an organism or community that the file does not name: 5 reactions and 11 genes.
The model file names no subsystems; reactions are grouped by the subsystem or pathway that their identifiers have in BiGG, VMH, KEGG or MetaCyc, so a group may be only a fragment of its pathway.

1. L-Tryptophan decarboxy-lyase, EC 4.1.1.28
   H+ + L-Tryptophan → CO2 + Tryptamine cytosol  (cytosol)
   Genes: k141_949_348

2. Tryptamine:oxygen oxidoreductase(deaminating)(flavin-containing), EC 1.4.3.21, 1.4.3.22, 1.4.3.4, 1.4.3.5, 1.4.3.6, 1.5.3.17
   H2O + O2 + Tryptamine cytosol → Hydrogen peroxide + Indole 3 acetaldehyde + Ammonium  (cytosol)
   Genes: k141_61_284

3. Aldehyde dehydrogenase (indole-3-acetaldehyde, NAD), EC 1.2.1.3
   H2O + Indole 3 acetaldehyde + Nicotinamide adenine dinucleotide → 2 H+ + Indole 3 acetate + Nicotinamide adenine dinucleotide - reduced  (cytosol)
   Genes: k141_385_29 or k141_534_95 or k141_576_10

4. ODH2E
   2 Oxoadipate + Coenzyme A + Nicotinamide adenine dinucleotide → CO2 + Glutaryl-CoA mitochondria + Nicotinamide adenine dinucleotide - reduced  (cytosol)
   Genes: k141_12_51

5. Tryptophan transaminase, EC 2.6.1.27
   2-Oxoglutarate + L-Tryptophan ⇌ L-Glutamate + Indolepyruvate  (cytosol)
   Genes: k141_601_220 or k141_61_217 or k141_770_16 or k141_949_167 or k141_949_56

Subsystem: Tryptophan metabolism